Roseobacter-litoralis-strain-B14 (27410/27410-2020-group-project-group11_-roseobacter): Pentose phosphate pathway
Organism: Roseobacter litoralis
12 reactions and 11 genes.
The model file names no subsystems; reactions are grouped by the subsystem or pathway that their identifiers have in BiGG, VMH, KEGG or MetaCyc, so a group may be only a fragment of its pathway.

1. Sedoheptulose 1,7-bisphosphate D-glyceraldehyde-3-phosphate-lyase, EC 4.1.2.13
   Sedoheptulose 1,7-bisphosphate ⇌ Dihydroxyacetone phosphate + D-Erythrose 4-phosphate  (cytosol)
   Genes: WP_187430092.1

2. Transaldolase, EC 2.2.1.2
   Glyceraldehyde 3-phosphate + Sedoheptulose 7-phosphate ⇌ D-Erythrose 4-phosphate + D-Fructose 6-phosphate  (cytosol)
   Genes: WP_187430003.1

3. Transketolase, EC 2.2.1.1
   D-Erythrose 4-phosphate + D-Xylulose 5-phosphate ⇌ D-Fructose 6-phosphate + Glyceraldehyde 3-phosphate  (cytosol)
   Genes: WP_187430401.1

4. Transketolase, EC 2.2.1.1
   Alpha-D-Ribose 5-phosphate + D-Xylulose 5-phosphate ⇌ Glyceraldehyde 3-phosphate + Sedoheptulose 7-phosphate  (cytosol)
   Genes: WP_187430401.1

5. Glucose 6-phosphate dehydrogenase, EC 1.1.1.49
   D-Glucose 6-phosphate + NADP+ ⇌ 6-phospho-D-glucono-1,5-lactone + H+ + NADPH  (cytosol)
   Genes: WP_187430627.1

6. 6-phosphogluconolactonase, EC 3.1.1.31
   6-phospho-D-glucono-1,5-lactone + H2O → 6-Phospho-D-gluconate + H+  (cytosol)
   Genes: WP_187430628.1

7. 6-phosphogluconate dehydratase, EC 4.2.1.12
   6-Phospho-D-gluconate → 2-Dehydro-3-deoxy-D-gluconate 6-phosphate + H2O  (cytosol)
   Genes: WP_187428834.1 or WP_187431628.1

8. 2-dehydro-3-deoxy-phosphogluconate aldolase, EC 4.1.2.55
   2-Dehydro-3-deoxy-D-gluconate 6-phosphate → Glyceraldehyde 3-phosphate + Pyruvate  (cytosol)
   Genes: WP_187428833.1

9. Glucose 6 phosphate isomerase, EC 5.3.1.9
   D-Glucose 6-phosphate ⇌ Beta D glucose 6 phosphate  (cytosol)
   Genes: WP_187430660.1

10. Beta-D-Glucose-6-phosphate NADP+ 1-oxoreductase, EC 1.1.1.49
   NADP+ + Beta D glucose 6 phosphate → 6-phospho-D-glucono-1,5-lactone + H+ + NADPH  (cytosol)
   Genes: WP_187430627.1

11. Ribose-5-phosphate isomerase, EC 5.3.1.6
   Alpha-D-Ribose 5-phosphate ⇌ D-Ribulose 5-phosphate  (cytosol)
   Genes: WP_187430229.1

12. Ribulose 5-phosphate 3-epimerase, EC 5.1.3.1
   D-Ribulose 5-phosphate ⇌ D-Xylulose 5-phosphate  (cytosol)
   Genes: WP_187432229.1